Chondroitin / heparan sulfate biosynthesis in Homo sapiens
Subsystem of blankName (saracardoso/Metabolic_Models), a genome-scale metabolic model of Homo sapiens. It holds 45 reactions and 44 genes.

1. MAR07200, EC 2.4.2.26
   [protein]-L-serine + UDP-xylose => H+ + UDP + Xyl-L-Ser-[protein]  (endoplasmic reticulum)
   Genes: XYLT2 or XYLT1

2. MAR07202, EC 2.4.1.133
   UDP-galactose + Xyl-L-Ser-[protein] => Gal-Xyl-L-Ser-[protein] + H+ + UDP  (Golgi apparatus)
   Genes: B4GALT7

3. MAR07203, EC 2.4.1.134
   Gal-Xyl-L-Ser-[protein] + UDP-galactose => Gal2-Xyl-L-Ser-[protein] + H+ + UDP  (Golgi apparatus)
   Genes: B3GALT6

4. MAR07205, EC 2.4.1.135
   Gal2-Xyl-L-Ser-[protein] + UDP-glucuronate => 3-beta-D-glucuronosyl-3-beta-D-galactosyl-4-beta-D-galactosyl-O-beta-D-xylosylprotein + H+ + UDP  (Golgi apparatus)
   Genes: B3GAT1 or B3GAT2 or B3GAT3

5. MAR07206, EC 2.4.1.174
   3-beta-D-glucuronosyl-3-beta-D-galactosyl-4-beta-D-galactosyl-O-beta-D-xylosylprotein + UDP-N-acetyl-D-galactosamine => chondroitin sulfate precursor (GalNAc-GlcA-(Gal)2-Xyl-L-Ser (protein)) + H+ + UDP  (Golgi apparatus)
   Genes: CSGALNACT1 or CSGALNACT2

6. MAR07491, EC 2.8.2.5, 2.8.2.35
   chondroitin sulfate precursor (GalNAc-GlcA-(Gal)2-Xyl-L-Ser (protein)) + 2 PAPS => chondroitin sulfate A (GalNAc4S-GlcA), B (IdoA2S-GalNAc4S), and E (GalNAc4,6diS-GlcA), precursor 1 + 2 H+ + 2 PAP  (Golgi apparatus)
   Genes: CHST12 or CHST14 or CHST11 or CHST13

7. MAR07492, EC 2.8.2.17
   chondroitin sulfate A (GalNAc4S-GlcA), B (IdoA2S-GalNAc4S), and E (GalNAc4,6diS-GlcA), precursor 1 + 2 PAPS => chondroitin sulfate E (GalNAc4,6diS-GlcA), precursor 2 + 2 H+ + 2 PAP  (Golgi apparatus)
   Genes: CHST7

8. MAR07493, EC 2.4.1.175, 2.4.1.226
   chondroitin sulfate E (GalNAc4,6diS-GlcA), precursor 2 + UDP-glucuronate => chondroitin sulfate E (GalNAc4,6diS-GlcA), precursor 3 + H+ + UDP  (Golgi apparatus)
   Genes: CHPF2 or CHPF or CHSY1 or CHSY3

9. MAR07494, EC 2.4.1.226
   chondroitin sulfate E (GalNAc4,6diS-GlcA), precursor 3 + UDP-N-acetylglucosamine => chondroitin sulfate E (GalNAc4,6diS-GlcA), precursor 4 + H+ + UDP  (Golgi apparatus)
   Genes: CHPF or CHSY1 or CSGALNACT1 or CSGALNACT2 or CHSY3

10. MAR07551
   chondroitin sulfate E (GalNAc4,6diS-GlcA), precursor 4 + PAPS => chondroitin sulfate E (GalNAc4,6diS-GlcA), precursor 5a + H+ + PAP  (Golgi apparatus)
   Genes: CHST12 or CHST14 or CHST11 or CHST13

11. MAR07553, EC 2.8.2.17
   chondroitin sulfate E (GalNAc4,6diS-GlcA), precursor 5a + PAPS => chondroitin sulfate E (GalNAc4,6diS-GlcA) proteoglycan + H+ + PAP  (Golgi apparatus)
   Genes: CHST7

12. MAR07552, EC 2.8.2.17, 2.8.2.33
   chondroitin sulfate E (GalNAc4,6diS-GlcA), precursor 4 + PAPS => chondroitin sulfate E (GalNAc4,6diS-GlcA), precursor 5b + H+ + PAP  (Golgi apparatus)
   Genes: CHST3 or CHST7 or CHST15 Closed in the default model.

13. MAR07554
   chondroitin sulfate E (GalNAc4,6diS-GlcA), precursor 5b + PAPS => chondroitin sulfate E (GalNAc4,6diS-GlcA) proteoglycan + H+ + PAP  (Golgi apparatus)
   Evidence: PMID 10956661 Closed in the default model.

14. MAR07495, EC 2.4.1.175, 2.4.1.226
   chondroitin sulfate A (GalNAc4S-GlcA), B (IdoA2S-GalNAc4S), and E (GalNAc4,6diS-GlcA), precursor 1 + UDP-glucuronate => chondroitin sulfate A (GalNAc4S-GlcA) and B (IdoA2S-GalNAc4S), precursor 2 + H+ + UDP  (Golgi apparatus)
   Genes: CHPF2 or CHPF or CHSY1 or CHSY3 Closed in the default model.

15. MAR07496, EC 2.4.1.226
   chondroitin sulfate A (GalNAc4S-GlcA) and B (IdoA2S-GalNAc4S), precursor 2 + UDP-N-acetylglucosamine => chondroitin sulfate A (GalNAc4S-GlcA) and B (IdoA2S-GalNAc4S), precursor 3 + H+ + UDP  (Golgi apparatus)
   Genes: CHPF or CHSY1 or CSGALNACT1 or CSGALNACT2 or CHSY3 Closed in the default model.

16. MAR07497
   chondroitin sulfate A (GalNAc4S-GlcA) and B (IdoA2S-GalNAc4S), precursor 3 => chondroitin sulfate B (IdoA2S-GalNAc4S), precursor 4  (Golgi apparatus) Closed in the default model.

17. MAR07509, EC 2.8.2.5, 2.8.2.35
   chondroitin sulfate B (IdoA2S-GalNAc4S), precursor 4 + PAPS => chondroitin sulfate B (IdoA2S-GalNAc4s), precursor 5 + H+ + PAP  (Golgi apparatus)
   Genes: CHST12 or CHST14 or CHST11 or CHST13 Closed in the default model.

18. MAR07510, EC 5.1.3.19, 2.8.2.-
   chondroitin sulfate B (IdoA2S-GalNAc4s), precursor 5 + PAPS => chondroitin sulfate B - dermatan sulfate (IdoA2S-GalNAc4S) proteoglycan + H+ + PAP  (Golgi apparatus)
   Genes: DSE or UST Closed in the default model.

19. MAR07498
   chondroitin sulfate A (GalNAc4S-GlcA) and B (IdoA2S-GalNAc4S), precursor 3 + PAPS => chondroitin sulfate A (GalNAc4S-GlcA) proteoglycan + H+ + PAP  (Golgi apparatus)
   Genes: CHST12 or CHST14 or CHST11 or CHST13 Closed in the default model.

20. MAR07519, EC 2.8.2.17, 2.8.2.33
   chondroitin sulfate precursor (GalNAc-GlcA-(Gal)2-Xyl-L-Ser (protein)) + 2 PAPS => chondroitin sulfate C (GalNAc6S-GlcA) and D (GlcNAc6S-GlcA2S), precursor 1 + 2 H+ + 2 PAP  (Golgi apparatus)
   Genes: CHST3 or CHST7 or CHST15

21. MAR07490
   chondroitin sulfate C (GalNAc6S-GlcA) and D (GlcNAc6S-GlcA2S), precursor 1 + 2 PAPS => chondroitin sulfate E (GalNAc4,6diS-GlcA), precursor 2 + 2 H+ + 2 PAP  (Golgi apparatus) Closed in the default model.

22. MAR07520, EC 2.4.1.175, 2.4.1.226
   chondroitin sulfate C (GalNAc6S-GlcA) and D (GlcNAc6S-GlcA2S), precursor 1 + UDP-glucuronate => chondroitin sulfate C (GalNAc6S-GlcA), precursor 2 + H+ + UDP  (Golgi apparatus)
   Genes: CHPF2 or CHPF or CHSY1 or CHSY3 Closed in the default model.

23. MAR07521, EC 2.4.1.226
   chondroitin sulfate C (GalNAc6S-GlcA), precursor 2 + UDP-N-acetylglucosamine => chondroitin sulfate C (GalNAc6S-GlcA), precursor 3 + H+ + UDP  (Golgi apparatus)
   Genes: CHPF or CHSY1 or CSGALNACT1 or CSGALNACT2 or CHSY3 Closed in the default model.

24. MAR07522, EC 2.8.2.17, 2.8.2.33
   chondroitin sulfate C (GalNAc6S-GlcA), precursor 3 + PAPS => chondroitin sulfate C (GalNAc6S-GlcA) proteoglycan + H+ + PAP  (Golgi apparatus)
   Genes: CHST3 or CHST7 or CHST15 Closed in the default model.

25. MAR07534, EC 2.8.2.-
   chondroitin sulfate C (GalNAc6S-GlcA) and D (GlcNAc6S-GlcA2S), precursor 1 + PAPS => chondroitin sulfate D (GlcNAc6S-GlcA2S) precursor 2 + H+ + PAP  (Golgi apparatus)
   Genes: UST

26. MAR07535, EC 2.4.1.175, 2.4.1.226
   chondroitin sulfate D (GlcNAc6S-GlcA2S) precursor 2 + UDP-glucuronate => chondroitin sulfate D (GlcNAc6S-GlcA2S), precursor 3 + H+ + UDP  (Golgi apparatus)
   Genes: CHPF2 or CHPF or CHSY1 or CHSY3

27. MAR07536, EC 2.4.1.226
   chondroitin sulfate D (GlcNAc6S-GlcA2S), precursor 3 + UDP-N-acetylglucosamine => chondroitin sulfate D (GlcNAc6S-GlcA2S), precursor 4 + H+ + UDP  (Golgi apparatus)
   Genes: CHPF or CHSY1 or CSGALNACT1 or CSGALNACT2 or CHSY3

28. MAR07537, EC 2.8.2.17, 2.8.2.33
   chondroitin sulfate D (GlcNAc6S-GlcA2S), precursor 4 + PAPS => chondroitin sulfate D (GlcNAc6S-GlcA2S), precursor 5 + H+ + PAP  (Golgi apparatus)
   Genes: CHST3 or CHST7 or CHST15

29. MAR07538, EC 2.8.2.-
   chondroitin sulfate D (GlcNAc6S-GlcA2S), precursor 5 + PAPS => chondroitin sulfate D (GlcNAc6S-GlcA2S) proteoglycan + H+ + PAP  (Golgi apparatus)
   Genes: UST

30. MAR07207, EC 2.4.1.223
   3-beta-D-glucuronosyl-3-beta-D-galactosyl-4-beta-D-galactosyl-O-beta-D-xylosylprotein + UDP-N-acetylglucosamine => H+ + heparan sulfate, precursor 1 + UDP  (Golgi apparatus)
   Genes: EXTL3 or EXTL2

31. MAR07208, EC 2.4.1.224, 2.4.1.225
   heparan sulfate, precursor 1 + UDP-glucuronate => H+ + heparan sulfate, precursor 2 + UDP  (Golgi apparatus)
   Genes: EXT2 and EXT1

32. MAR07209, EC 2.4.1.223, 2.4.1.224, 2.4.1.225
   heparan sulfate, precursor 2 + UDP-N-acetylglucosamine => H+ + heparan sulfate, precursor 3 + UDP  (Golgi apparatus)
   Genes: (EXT2 and EXT1) or EXTL3 or EXTL1

33. MAR07210, EC 2.4.1.224, 2.4.1.225
   heparan sulfate, precursor 3 + UDP-glucuronate => H+ + heparan sulfate, precursor 4 + UDP  (Golgi apparatus)
   Genes: EXT2 and EXT1

34. MAR07211, EC 2.4.1.223, 2.4.1.224, 2.4.1.225
   heparan sulfate, precursor 4 + UDP-N-acetylglucosamine => H+ + heparan sulfate, precursor 5 + UDP  (Golgi apparatus)
   Genes: (EXT2 and EXT1) or EXTL3 or EXTL1

35. MAR07212, EC 2.4.1.224, 2.4.1.225
   heparan sulfate, precursor 5 + UDP-glucuronate => H+ + heparan sulfate, precursor 6 + UDP  (Golgi apparatus)
   Genes: EXT2 and EXT1

36. MAR07213, EC 2.4.1.223, 2.4.1.224, 2.4.1.225
   heparan sulfate, precursor 6 + UDP-N-acetylglucosamine => H+ + heparan sulfate, precursor 7 + UDP  (Golgi apparatus)
   Genes: (EXT2 and EXT1) or EXTL3 or EXTL1

37. MAR07214, EC 2.4.1.224, 2.4.1.225
   heparan sulfate, precursor 7 + UDP-glucuronate => H+ + heparan sulfate, precursor 8 + UDP  (Golgi apparatus)
   Genes: EXT2 and EXT1

38. MAR07215, EC 2.4.1.223, 2.4.1.224, 2.4.1.225
   heparan sulfate, precursor 8 + UDP-N-acetylglucosamine => H+ + heparan sulfate, precursor 9 + UDP  (Golgi apparatus)
   Genes: (EXT2 and EXT1) or EXTL3 or EXTL1

39. MAR07216, EC 2.8.2.8
   4 H2O + heparan sulfate, precursor 9 + 4 PAPS => 4 acetate + 4 H+ + heparan sulfate, precursor 10 + 4 PAP  (Golgi apparatus)
   Genes: NDST1 or NDST4 or NDST3 or NDST2 or ENSG00000272916

40. MAR07217, EC 5.1.3.17
   heparan sulfate, precursor 10 => heparan sulfate, precursor 11  (Golgi apparatus)
   Genes: GLCE

41. MAR07218, EC 2.8.2.-
   heparan sulfate, precursor 11 + 2 PAPS => 2 H+ + heparan sulfate, precursor 12 + 2 PAP  (Golgi apparatus)
   Genes: HS2ST1

42. MAR07219, EC 2.8.2.-
   heparan sulfate, precursor 12 + 3 PAPS => 3 H+ + heparan sulfate, precursor 13 + 3 PAP  (Golgi apparatus)
   Genes: HS6ST1 or HS6ST2 or HS6ST3

43. MAR07220, EC 2.8.2.23
   heparan sulfate, precursor 13 + PAPS => H+ + heparan sulfate, precursor 14 + PAP  (Golgi apparatus)
   Genes: HS3ST1 or HS3ST4 or HS3ST5

44. MAR07221, EC 2.8.2.23, 2.8.2.29
   heparan sulfate, precursor 14 + PAPS => H+ + heparan sulfate, precursor 15 + PAP  (Golgi apparatus)
   Genes: HS3ST2 or HS3ST4 or HS3ST5

45. MAR07222, EC 2.8.2.23, 2.8.2.30
   heparan sulfate, precursor 15 + PAPS => H+ + heparan sulfate proteoglycan + PAP  (Golgi apparatus)
   Genes: HS3ST1 or HS3ST3B1 or HS3ST3A1 or HS3ST6 or HS3ST4 or HS3ST5

Genes: XYLT2, XYLT1, B4GALT7, B3GALT6, B3GAT1, B3GAT2, B3GAT3, CSGALNACT1, CSGALNACT2, EXTL3, EXTL2, EXT2, EXT1, EXTL1, NDST1, NDST4, NDST3, NDST2, ENSG00000272916, GLCE, HS2ST1, HS6ST1, HS6ST2, HS6ST3, HS3ST1, HS3ST4, HS3ST5, HS3ST2, HS3ST3B1, HS3ST3A1, HS3ST6, CHST12, CHST14, CHST11, CHST13, CHST7, CHPF2, CHPF, CHSY1, CHSY3, DSE, UST, CHST3, CHST15